One subsystem of S41_minglc_871_04-11-2021 (andreas-wagner-uzh/community-assembly-2022), a genome-scale metabolic model of an organism or community that the file does not name: 4 reactions.
The model file names no subsystems; reactions are grouped by the subsystem or pathway that their identifiers have in BiGG, VMH, KEGG or MetaCyc, so a group may be only a fragment of its pathway.

- S-Adenosyl-L-methionine + Glycocyamine => S-Adenosyl-homocysteine + Creatine in the cytosol. S-Adenosyl-L-methionine:guanidinoacetate N-methyltransferase, no gene assigned.
- H2O + Creatine => urea + sarcs in the cytosol. Creatine amidinohydrolase, no gene assigned.
- O2 + chol => H2O2 + betald in the cytosol. Choline:oxygen 1-oxidoreductase, no gene assigned.
- L-Serine + 3ig3p => H2O + L-Tryptophan + Glyceraldehyde3-phosphate in the cytosol. L-Serine hydro-lyase (adding indoleglycerol-phosphate), no gene assigned.

Subsystem: Glycine, serine and threonine metabolism